Arginine and proline metabolism - Chlamydia trachomatis A/363
KEGG pathway ctrq00330
Organism: Chlamydia trachomatis A/363 (Prokaryotes > Bacteria > Chlamydiota > Chlamydia)
Genes are placed on KEGG's reference pathway by orthology. The organism may not use every step.
Class: Metabolism > Amino acid metabolism

Reactions:
- L-Arginine => Agmatine. L-Arginine <=> Agmatine + CO2 (R00566, EC 4.1.1.19). Catalysed by arginine decarboxylase: A363_00398.
- L-erythro-4-Hydroxyglutamate => (4R)-4-Hydroxy-2-oxoglutarate. L-erythro-4-Hydroxyglutamate + 2-Oxoglutarate <=> (4R)-4-Hydroxy-2-oxoglutarate + L-Glutamate (R05052, EC 2.6.1.1). Catalysed by aspartate aminotransferase: A363_00684.
